filtered-Reactions.tbl (DriesClose/Validation-PaRMMoSaHN): fatty acid beta-oxidation I
Organism: an organism or community that the file does not name
38 reactions and 3 genes.

1. Succinyl-CoA:acetyl-CoA C-acyltransferase, EC 2.3.1.9, 2.3.1.16
   CoA + 3-Oxoadipyl-CoA → Acetyl-CoA + Succinyl-CoA  (cytosol)
   Genes: EGBHEG_13825 or EGBHEG_24725
   KEGG R00829; MetaNetX MNXR94967

2. acetyl-CoA:propanoyl-CoA 2-C-acetyltransferase, EC 2.3.1.9, 2.3.1.16
   Acetyl-CoA + Propionyl-CoA ⇌ CoA + 2-Methylacetoacetyl-CoA  (cytosol)
   Genes: EGBHEG_13825 or EGBHEG_24725
   KEGG R00927; MetaNetX MNXR95195

3. butanoyl-CoA:acetyl-CoA C-butanoyltransferase, EC 2.3.1.9, 2.3.1.16
   Acetyl-CoA + Butyryl-CoA ⇌ CoA + 3-Oxohexanoyl-CoA  (cytosol)
   Genes: EGBHEG_13825 or EGBHEG_24725
   KEGG R01177; MetaNetX MNXR95196

4. (S)-Hydroxyhexanoyl-CoA:NAD+ oxidoreductase, EC 1.1.1.35
   NAD + (S)-Hydroxyhexanoyl-CoA ⇌ H+ + NADH + 3-Oxohexanoyl-CoA  (cytosol)
   Genes: EGBHEG_23535
   KEGG R04748; MetaNetX MNXR100543

5. Octanoyl-CoA:acetyl-CoA C-acyltransferase, EC 2.3.1.9, 2.3.1.16
   Acetyl-CoA + Octanoyl-CoA ⇌ CoA + 3-Oxodecanoyl-CoA  (cytosol)
   Genes: EGBHEG_13825 or EGBHEG_24725
   KEGG R03778; MetaNetX MNXR95198

6. (S)-Hydroxydecanoyl-CoA:NAD+ oxidoreductase, EC 1.1.1.35
   NAD + (S)-Hydroxydecanoyl-CoA ⇌ H+ + NADH + 3-Oxodecanoyl-CoA  (cytosol)
   Genes: EGBHEG_23535
   KEGG R04743; MetaNetX MNXR100545

7. myristoyl-CoA:acetylCoA C-myristoyltransferase, EC 2.3.1.9, 2.3.1.16
   Acetyl-CoA + Myristoyl-CoA ⇌ CoA + 3-Oxopalmitoyl-CoA  (cytosol)
   Genes: EGBHEG_13825 or EGBHEG_24725
   KEGG R03991; MetaNetX MNXR95203

8. (S)-3-Hydroxyhexadecanoyl-CoA:NAD+ oxidoreductase, EC 1.1.1.35
   NAD + (S)-3-Hydroxyhexadecanoyl-CoA ⇌ H+ + NADH + 3-Oxopalmitoyl-CoA  (cytosol)
   Genes: EGBHEG_23535
   KEGG R04737; MetaNetX MNXR100548

9. Decanoyl-CoA:acetyl-CoA C-acyltransferase, EC 2.3.1.9, 2.3.1.16
   Acetyl-CoA + Decanoyl-CoA ⇌ CoA + 3-Oxododecanoyl-CoA  (cytosol)
   Genes: EGBHEG_13825 or EGBHEG_24725
   KEGG R04742; MetaNetX MNXR95200

10. (S)-3-Hydroxydodecanoyl-CoA:NAD+ oxidoreductase, EC 1.1.1.35
   NAD + (S)-3-Hydroxydodecanoyl-CoA ⇌ H+ + NADH + 3-Oxododecanoyl-CoA  (cytosol)
   Genes: EGBHEG_23535
   KEGG R04741; MetaNetX MNXR100546

11. Hexanoyl-CoA:acetyl-CoA C-acyltransferase, EC 2.3.1.9, 2.3.1.16
   Acetyl-CoA + Hexanoyl-CoA ⇌ CoA + 3-Oxooctanoyl-CoA  (cytosol)
   Genes: EGBHEG_13825 or EGBHEG_24725
   KEGG R04747; MetaNetX MNXR109092

12. (S)-Hydroxyoctanoyl-CoA:NAD+ oxidoreductase, EC 1.1.1.35
   NAD + (S)-Hydroxyoctanoyl-CoA ⇌ H+ + NADH + 3-Oxooctanoyl-CoA  (cytosol)
   Genes: EGBHEG_23535
   KEGG R04745; MetaNetX MNXR100544

13. rxn03796, EC 2.3.1.9, 2.3.1.16
   CoA + Benzoyl acetyl-CoA ⇌ H+ + Acetyl-CoA + Benzoyl-CoA  (cytosol)
   Genes: EGBHEG_13825 or EGBHEG_24725
   KEGG R05506; MetaNetX MNXR109642

14. Acyl-CoA:acetyl-CoA C-acyltransferase, EC 2.3.1.9, 2.3.1.16
   Acetyl-CoA + Acyl-CoA ⇌ CoA + 3-Oxoacyl-CoA  (cytosol)
   Genes: EGBHEG_13825 or EGBHEG_24725
   KEGG R00391; MetaNetX MNXR100928

15. (3S)-3-Hydroxyacyl-CoA:NAD+ oxidoreductase, EC 1.1.1.35
   NAD + (S)-3-Hydroxyacyl-CoA ⇌ H+ + NADH + 3-Oxoacyl-CoA  (cytosol)
   Genes: EGBHEG_23535
   KEGG R01778; MetaNetX MNXR100551

16. Lauroyl-CoA:acetyl-CoA C-acyltransferase, EC 2.3.1.9, 2.3.1.16
   Acetyl-CoA + Lauroyl-CoA ⇌ CoA + 3-Oxotetradecanoyl-CoA  (cytosol)
   Genes: EGBHEG_13825 or EGBHEG_24725
   KEGG R03858; MetaNetX MNXR95201

17. (S)-3-Hydroxytetradecanoyl-CoA:NAD+ oxidoreductase, EC 1.1.1.35
   H+ + NADH + 3-Oxotetradecanoyl-CoA → NAD + (S)-3-Hydroxytetradecanoyl-CoA  (cytosol)
   Genes: EGBHEG_23535
   KEGG R04739; MetaNetX MNXR100547

18. rxn07681, EC 2.3.1.9, 2.3.1.16
   Acetyl-CoA + OPC6-CoA ⇌ CoA + 3-Oxo-OPC8-CoA  (cytosol)
   Genes: EGBHEG_13825 or EGBHEG_24725
   KEGG R07891; MetaNetX MNXR111474

19. rxn07680, EC 1.1.1.35
   NAD + 3-Hydroxy-OPC8-CoA ⇌ H+ + NADH + 3-Oxo-OPC8-CoA  (cytosol)
   Genes: EGBHEG_23535
   KEGG R07890; MetaNetX MNXR111473

20. rxn07685, EC 2.3.1.9, 2.3.1.16
   Acetyl-CoA + OPC4-CoA ⇌ CoA + 3-Oxo-OPC6-CoA  (cytosol)
   Genes: EGBHEG_13825 or EGBHEG_24725
   KEGG R07895; MetaNetX MNXR111478

21. rxn07684, EC 1.1.1.35
   NAD + 3-Hydroxy-OPC6-CoA ⇌ H+ + NADH + 3-Oxo-OPC6-CoA  (cytosol)
   Genes: EGBHEG_23535
   KEGG R07894; MetaNetX MNXR111477

22. rxn07689, EC 2.3.1.9, 2.3.1.16
   Acetyl-CoA + (+)-7-Isojasmonic acid CoA ⇌ CoA + 3-Oxo-OPC4-CoA  (cytosol)
   Genes: EGBHEG_13825 or EGBHEG_24725
   KEGG R07899; MetaNetX MNXR111482

23. rxn07688, EC 1.1.1.35
   NAD + 3-Hydroxy-OPC4-CoA ⇌ H+ + NADH + 3-Oxo-OPC4-CoA  (cytosol)
   Genes: EGBHEG_23535
   KEGG R07898; MetaNetX MNXR111481

24. rxn07727, EC 2.3.1.9, 2.3.1.16
   Acetyl-CoA + (4Z,7Z,10Z,13Z,16Z,19Z)-Docosahexaenoyl-CoA ⇌ CoA + (6Z,9Z,12Z,15Z,18Z,21Z)-3-Oxotetracosahexa-6,9,12,15,18,21-enoyl-CoA  (cytosol)
   Genes: EGBHEG_13825 or EGBHEG_24725
   KEGG R07937; MetaNetX MNXR111520

25. rxn07743, EC 2.3.1.9, 2.3.1.16
   Acetyl-CoA + (4Z,7Z,10Z,13Z,16Z)-Docosapentaenoyl-CoA ⇌ CoA + (6Z,9Z,12Z,15Z,18Z)-3-Oxotetracosapenta-6,9,12,15,18-enoyl-CoA  (cytosol)
   Genes: EGBHEG_13825 or EGBHEG_24725
   KEGG R07953; MetaNetX MNXR111536

26. 7-methyl-3-oxo-6-octenoyl-CoA:acetyl-CoA C-acyltransferase, EC 2.3.1.9, 2.3.1.16
   CoA + 7-Methyl-3-oxo-6-octenoyl-CoA ⇌ Acetyl-CoA + 5-Methylhex-4-enoyl-CoA  (cytosol)
   Genes: EGBHEG_13825 or EGBHEG_24725
   KEGG R08091; MetaNetX MNXR111670

27. 3-methylcrotonyl-CoA:acetyl-CoA C-acyltransferase, EC 2.3.1.9, 2.3.1.16
   CoA + 5-Methyl-3-oxo-4-hexenoyl-CoA ⇌ H+ + Acetyl-CoA + Dimethylacryloyl-CoA  (cytosol)
   Genes: EGBHEG_13825 or EGBHEG_24725
   KEGG R08095; MetaNetX MNXR111674

28. (S)-3-Hydroxybutanoyl-CoA:NAD+ oxidoreductase, EC 1.1.1.35
   NAD + (S)-3-Hydroxybutyryl-CoA ⇌ H+ + NADH + Acetoacetyl-CoA  (cytosol)
   Genes: EGBHEG_23535
   KEGG R01975; MetaNetX MNXR100541

29. 3alpha,7alpha,24-trihydroxy-5beta-cholestanoyl-CoA:NAD+ oxidoreductase, EC 1.1.1.35
   NAD + 3alpha,7alpha,24-Trihydroxy-5beta-cholestanoyl-CoA ⇌ H+ + NADH + 3alpha,7alpha-Dihydroxy-5beta-24-oxocholestanoyl-CoA  (cytosol)
   Genes: EGBHEG_23535
   KEGG R04810; MetaNetX MNXR109134

30. acetyl-CoA C-acyltransferase, putative / 3-ketoacyl-CoA thiolase, putative, EC 2.3.1.9, 2.3.1.16
   CoA + 3alpha,7alpha-Dihydroxy-5beta-24-oxocholestanoyl-CoA → Propionyl-CoA + Chenodeoxyglycocholoyl-CoA  (cytosol)
   Genes: EGBHEG_13825 or EGBHEG_24725

31. 3alpha,7alpha,12alpha,24-tetrahydroxy-5beta-cholestanoyl-CoA:NAD+ oxidoreductase, EC 1.1.1.35
   NAD + 3alpha,7alpha,12alpha,24-Tetrahydroxy-5beta-cholestanoyl-CoA ⇌ H+ + NADH + 3alpha,7alpha,12alpha-Trihydroxy-5beta-24-oxocholestanoyl-CoA  (cytosol)
   Genes: EGBHEG_23535
   KEGG R04812; MetaNetX MNXR109136

32. 3alpha,7alpha,12alpha,24-tetrahydroxy-5beta-cholestanoyl-CoA:NAD+ oxidoreductase, EC 1.1.1.35
   NAD + (24R,25R)-3alpha,7alpha,12alpha,24-Tetrahydroxy-5beta-cholestan-26- oyl-CoA ⇌ H+ + NADH + 3alpha,7alpha,12alpha-Trihydroxy-5beta-24-oxocholestanoyl-CoA  (cytosol)
   Genes: EGBHEG_23535

33. (3S)-3-Hydroxyacyl-CoA:NAD+ oxidoreductase, EC 1.1.1.35
   NAD + (Hydroxymethylphenyl)succinyl-CoA ⇌ H+ + NADH + Benzoylsuccinyl-CoA  (cytosol)
   Genes: EGBHEG_23535
   KEGG R05575; MetaNetX MNXR109693

34. (S)-3-hydroxyacyl-CoA:NAD+ oxidoreductase, EC 1.1.1.35
   H+ + NADH + 3-Oxoadipyl-CoA → NAD + (3S)-3-Hydroxyadipyl-CoA  (cytosol)
   Genes: EGBHEG_23535
   KEGG R06941; MetaNetX MNXR100555

35. 3-hydroxy-5-methylhex-4-enoyl-CoA:NAD+ oxidoreductase, EC 1.1.1.35
   NAD + 3-Hydroxy-5-methylhex-4-enoyl-CoA ⇌ H+ + NADH + 5-Methyl-3-oxo-4-hexenoyl-CoA  (cytosol)
   Genes: EGBHEG_23535
   KEGG R08094; MetaNetX MNXR111673

36. 3-hydroxyacyl-CoA dehydrogenase (3-oxooctadecanoyl-CoA), EC 1.1.1.35
   NAD + (S)-3-Hydroxyoctadecanoyl-CoA → H+ + NADH + 3-Oxostearoyl-CoA  (cytosol)
   Genes: EGBHEG_23535

37. 3-ketoacyl-CoA thiolase, EC 2.3.1.9, 2.3.1.16
   CoA + 3-Oxostearoyl-CoA → H+ + Acetyl-CoA + Palmitoyl-CoA  (cytosol)
   Genes: EGBHEG_13825 or EGBHEG_24725

38. 3-Hydroxy-2-methylpropanoate:NAD+ oxidoreductase, EC 1.1.1.35
   NAD + (2R)-3-hydroxy-2-methylpropanoate ⇌ H+ + NADH + (2S)-2-methyl-3-oxopropanoate  (cytosol)
   Genes: EGBHEG_23535

Genes: EGBHEG_13825, EGBHEG_24725, EGBHEG_23535